# Biosynthesis of secondary metabolites - Cereibacter sphaeroides ATCC 17025 (part 1 of 3)
KEGG pathway rsq01110
Organism: Cereibacter sphaeroides ATCC 17025 (Prokaryotes > Bacteria > Alphaproteobacteria > Cereibacter)
Projected from a reference pathway through KEGG orthologs, so not all of it need apply to this organism.
Class: Pathway map

Valine/isoleucine biosynthesis, pyruvate => valine / 2-oxobutanoate => isoleucine (module M00019, complete in this genome):
1) Pyruvate <=> (S)-2-Acetolactate. (S)-2-Acetolactate + CO2 <=> 2 Pyruvate (R00226, EC 2.2.1.6). Catalysed by acetolactate synthase I/II/III large subunit: Rsph17025_1173; acetolactate synthase I/III small subunit: Rsph17025_1172.
2) (S)-2-Acetolactate <=> 3-Hydroxy-3-methyl-2-oxobutanoic acid (R05071, EC 1.1.1.86). Catalysed by ketol-acid reductoisomerase: Rsph17025_0651.
3) 3-Hydroxy-3-methyl-2-oxobutanoic acid <=> (R)-2,3-Dihydroxy-3-methylbutanoate. (R)-2,3-Dihydroxy-3-methylbutanoate + NADP+ <=> 3-Hydroxy-3-methyl-2-oxobutanoic acid + NADPH + H+ (R04440, EC 1.1.1.86). Catalysed by ketol-acid reductoisomerase: Rsph17025_0651.
Alternative to steps 2-3: (S)-2-Acetolactate => (R)-2,3-Dihydroxy-3-methylbutanoate. (R)-2,3-Dihydroxy-3-methylbutanoate + NADP+ <=> (S)-2-Acetolactate + NADPH + H+ (R04439, EC 1.1.1.86). Catalysed by ketol-acid reductoisomerase: Rsph17025_0651.
4) (R)-2,3-Dihydroxy-3-methylbutanoate <=> 3-Methyl-2-oxobutanoic acid. (R)-2,3-Dihydroxy-3-methylbutanoate <=> 3-Methyl-2-oxobutanoic acid + H2O (R04441, EC 4.2.1.9). Catalysed by dihydroxy-acid dehydratase: Rsph17025_3925.
5) 3-Methyl-2-oxobutanoic acid <=> L-Valine. L-Valine + 2-Oxoglutarate <=> 3-Methyl-2-oxobutanoic acid + L-Glutamate (R01214, EC 2.6.1.42). Catalysed by branched-chain amino acid aminotransferase: Rsph17025_2277, Rsph17025_2653, Rsph17025_2786.
6) New starting compound: 2-Oxobutanoate <=> (S)-2-Aceto-2-hydroxybutanoate. Pyruvate + 2-Oxobutanoate <=> (S)-2-Aceto-2-hydroxybutanoate + CO2 (R08648, EC 2.2.1.6). Catalysed by acetolactate synthase I/II/III large subunit: Rsph17025_1173; acetolactate synthase I/III small subunit: Rsph17025_1172.
7) (S)-2-Aceto-2-hydroxybutanoate <=> (R)-3-Hydroxy-3-methyl-2-oxopentanoate (R05069, EC 1.1.1.86). Catalysed by ketol-acid reductoisomerase: Rsph17025_0651.
8) (R)-3-Hydroxy-3-methyl-2-oxopentanoate <=> (R)-2,3-Dihydroxy-3-methylpentanoate. (R)-2,3-Dihydroxy-3-methylpentanoate + NADP+ <=> (R)-3-Hydroxy-3-methyl-2-oxopentanoate + NADPH + H+ (R05068, EC 1.1.1.86). Catalysed by ketol-acid reductoisomerase: Rsph17025_0651.
9) (R)-2,3-Dihydroxy-3-methylpentanoate <=> (S)-3-Methyl-2-oxopentanoic acid. (R)-2,3-Dihydroxy-3-methylpentanoate <=> (S)-3-Methyl-2-oxopentanoic acid + H2O (R05070, EC 4.2.1.9). Catalysed by dihydroxy-acid dehydratase: Rsph17025_3925.
10) (S)-3-Methyl-2-oxopentanoic acid <=> L-Isoleucine. L-Isoleucine + 2-Oxoglutarate <=> (S)-3-Methyl-2-oxopentanoic acid + L-Glutamate (R02199, EC 2.6.1.42). Catalysed by branched-chain amino acid aminotransferase: Rsph17025_2277, Rsph17025_2653, Rsph17025_2786.

C5 isoprenoid biosynthesis, non-mevalonate pathway (module M00096, complete in this genome):
1) D-Glyceraldehyde 3-phosphate + Pyruvate <=> 1-Deoxy-D-xylulose 5-phosphate. Pyruvate + D-Glyceraldehyde 3-phosphate <=> 1-Deoxy-D-xylulose 5-phosphate + CO2 (R05636, EC 2.2.1.7). Catalysed by 1-deoxy-D-xylulose-5-phosphate synthase: Rsph17025_2027, Rsph17025_2792.
2) 1-Deoxy-D-xylulose 5-phosphate <=> 2-C-Methyl-D-erythritol 4-phosphate. 2-C-Methyl-D-erythritol 4-phosphate + NADP+ <=> 1-Deoxy-D-xylulose 5-phosphate + NADPH + H+ (R05688, EC 1.1.1.267). Catalysed by 1-deoxy-D-xylulose-5-phosphate reductoisomerase: Rsph17025_2149.
3) 2-C-Methyl-D-erythritol 4-phosphate <=> 4-(Cytidine 5'-diphospho)-2-C-methyl-D-erythritol. 2-C-Methyl-D-erythritol 4-phosphate + CTP <=> 4-(Cytidine 5'-diphospho)-2-C-methyl-D-erythritol + Diphosphate (R05633, EC 2.7.7.60). Catalysed by 2-C-methyl-D-erythritol 4-phosphate cytidylyltransferase: Rsph17025_1485.
4) 4-(Cytidine 5'-diphospho)-2-C-methyl-D-erythritol <=> 2-Phospho-4-(cytidine 5'-diphospho)-2-C-methyl-D-erythritol. 4-(Cytidine 5'-diphospho)-2-C-methyl-D-erythritol + ATP <=> 2-Phospho-4-(cytidine 5'-diphospho)-2-C-methyl-D-erythritol + ADP (R05634, EC 2.7.1.148). Catalysed by 4-diphosphocytidyl-2-C-methyl-D-erythritol kinase: Rsph17025_2471.
5) 2-Phospho-4-(cytidine 5'-diphospho)-2-C-methyl-D-erythritol <=> 2-C-Methyl-D-erythritol 2,4-cyclodiphosphate. 2-Phospho-4-(cytidine 5'-diphospho)-2-C-methyl-D-erythritol <=> 2-C-Methyl-D-erythritol 2,4-cyclodiphosphate + CMP (R05637, EC 4.6.1.12). Catalysed by 2-C-methyl-D-erythritol 2,4-cyclodiphosphate synthase: Rsph17025_1484.
6) 2-C-Methyl-D-erythritol 2,4-cyclodiphosphate <=> 1-Hydroxy-2-methyl-2-butenyl 4-diphosphate. 2-C-Methyl-D-erythritol 2,4-cyclodiphosphate + 2 Reduced ferredoxin <=> 1-Hydroxy-2-methyl-2-butenyl 4-diphosphate + H2O + 2 Oxidized ferredoxin (R08689, EC 1.17.7.1). Catalysed by (E)-4-hydroxy-3-methylbut-2-enyl-diphosphate synthase: Rsph17025_1861. Alternatively: 1-Hydroxy-2-methyl-2-butenyl 4-diphosphate + H2O + Oxidized flavodoxin <=> 2-C-Methyl-D-erythritol 2,4-cyclodiphosphate + Reduced flavodoxin (R10859, EC 1.17.7.3). Catalysed by (E)-4-hydroxy-3-methylbut-2-enyl-diphosphate synthase: Rsph17025_1861.
7) 1-Hydroxy-2-methyl-2-butenyl 4-diphosphate <=> Isopentenyl diphosphate. 1-Hydroxy-2-methyl-2-butenyl 4-diphosphate + 2 Reduced ferredoxin + 2 H+ <=> Isopentenyl diphosphate + 2 Oxidized ferredoxin + H2O (R05884, EC 1.17.7.4). Catalysed by 4-hydroxy-3-methylbut-2-en-1-yl diphosphate reductase: Rsph17025_2580.
8) Isopentenyl diphosphate <=> Dimethylallyl diphosphate (R01123, EC 5.3.3.2). Catalysed by isopentenyl-diphosphate Delta-isomerase: Rsph17025_1019.

Shikimate pathway, phosphoenolpyruvate + erythrose-4P => chorismate (module M00022, complete in this genome):
1) Phosphoenolpyruvate + D-Erythrose 4-phosphate <=> 2-Dehydro-3-deoxy-D-arabino-heptonate 7-phosphate. Phosphoenolpyruvate + D-Erythrose 4-phosphate + H2O <=> 2-Dehydro-3-deoxy-D-arabino-heptonate 7-phosphate + Orthophosphate (R01826, EC 2.5.1.54). Catalysed by 3-deoxy-7-phosphoheptulonate synthase: Rsph17025_1101.
2) 2-Dehydro-3-deoxy-D-arabino-heptonate 7-phosphate <=> 3-Dehydroquinate. 2-Dehydro-3-deoxy-D-arabino-heptonate 7-phosphate <=> 3-Dehydroquinate + Orthophosphate (R03083, EC 4.2.3.4). Catalysed by 3-dehydroquinate synthase: Rsph17025_1528.
3) 3-Dehydroquinate <=> 3-Dehydroshikimate. 3-Dehydroquinate <=> 3-Dehydroshikimate + H2O (R03084, EC 4.2.1.10). Catalysed by 3-dehydroquinate dehydratase II: Rsph17025_3145.
4) 3-Dehydroshikimate <=> Shikimate. Shikimate + NADP+ <=> 3-Dehydroshikimate + NADPH + H+ (R02413, EC 1.1.1.25). Catalysed by shikimate dehydrogenase: Rsph17025_2671.
5) Shikimate <=> Shikimate 3-phosphate. ATP + Shikimate <=> ADP + Shikimate 3-phosphate (R02412, EC 2.7.1.71). Catalysed by shikimate kinase: Rsph17025_1529.
6) Shikimate 3-phosphate <=> 5-O-(1-Carboxyvinyl)-3-phosphoshikimate. Phosphoenolpyruvate + Shikimate 3-phosphate <=> Orthophosphate + 5-O-(1-Carboxyvinyl)-3-phosphoshikimate (R03460, EC 2.5.1.19). Catalysed by 3-phosphoshikimate 1-carboxyvinyltransferase: Rsph17025_3880.
7) 5-O-(1-Carboxyvinyl)-3-phosphoshikimate <=> Chorismate. 5-O-(1-Carboxyvinyl)-3-phosphoshikimate <=> Chorismate + Orthophosphate (R01714, EC 4.2.3.5). Catalysed by chorismate synthase: Rsph17025_2797.

Tryptophan biosynthesis, chorismate => tryptophan (module M00023, complete in this genome):
1) Chorismate <=> Anthranilate. Chorismate + Ammonia <=> Anthranilate + Pyruvate + H2O (R00985, EC 4.1.3.27). Catalysed by anthranilate synthase component I: Rsph17025_3101; anthranilate synthase component II: Rsph17025_3099. Alternatively: Chorismate + L-Glutamine <=> Anthranilate + Pyruvate + L-Glutamate (R00986, EC 4.1.3.27). Catalysed by anthranilate synthase component I: Rsph17025_3101; anthranilate synthase component II: Rsph17025_3099.
2) Anthranilate <=> N-(5-Phospho-D-ribosyl)anthranilate. N-(5-Phospho-D-ribosyl)anthranilate + Diphosphate <=> Anthranilate + 5-Phospho-alpha-D-ribose 1-diphosphate (R01073, EC 2.4.2.18). Catalysed by anthranilate phosphoribosyltransferase: Rsph17025_3098.
3) N-(5-Phospho-D-ribosyl)anthranilate <=> 1-(2-Carboxyphenylamino)-1-deoxy-D-ribulose 5-phosphate (R03509, EC 5.3.1.24). Catalysed by phosphoribosylanthranilate isomerase: Rsph17025_3885.
4) 1-(2-Carboxyphenylamino)-1-deoxy-D-ribulose 5-phosphate <=> Indoleglycerol phosphate. 1-(2-Carboxyphenylamino)-1-deoxy-D-ribulose 5-phosphate <=> Indoleglycerol phosphate + CO2 + H2O (R03508, EC 4.1.1.48). Catalysed by indole-3-glycerol phosphate synthase: Rsph17025_3097.
5) Indoleglycerol phosphate <=> L-Tryptophan. L-Serine + Indoleglycerol phosphate <=> L-Tryptophan + D-Glyceraldehyde 3-phosphate + H2O (R02722, EC 4.2.1.20). Catalysed by tryptophan synthase alpha chain: Rsph17025_0349; tryptophan synthase beta chain: Rsph17025_2965, Rsph17025_3887.

Lycopene biosynthesis, geranylgeranyl-PP => lycopene (module M00097, complete in this genome):
1) Geranylgeranyl diphosphate <=> Prephytoene diphosphate. 2 Geranylgeranyl diphosphate <=> Diphosphate + Prephytoene diphosphate (R02065, EC 2.5.1.32). Catalysed by 15-cis-phytoene synthase: Rsph17025_1025, Rsph17025_2074.
2) Prephytoene diphosphate <=> 15-cis-Phytoene. Prephytoene diphosphate <=> Diphosphate + 15-cis-Phytoene (R04218, EC 2.5.1.32). Catalysed by 15-cis-phytoene synthase: Rsph17025_1025, Rsph17025_2074.
3) 15-cis-Phytoene <=> 15,9'-dicis-Phytofluene. Reaction R09653. No gene is listed for this step.
4) 15,9'-dicis-Phytofluene <=> 9,15,9'-tricis-zeta-Carotene. Reaction R09654. No gene is listed for this step.
5) 9,15,9'-tricis-zeta-Carotene <=> 9,9'-dicis-zeta-Carotene. Reaction R09655. No gene is listed for this step.
6) 9,9'-dicis-zeta-Carotene <=> 7,9,9'-tricis-Neurosporene. Reaction R09656. No gene is listed for this step.
7) 7,9,9'-tricis-Neurosporene <=> 7,9,7',9'-tetracis-Lycopene. Reaction R09658. No gene is listed for this step.
8) 7,9,7',9'-tetracis-Lycopene <=> Lycopene. Reaction R07512. No gene is listed for this step.
9) From the product of step 2: 15-cis-Phytoene <=> all-trans-Phytofluene. 15-cis-Phytoene + Acceptor <=> all-trans-Phytofluene + Reduced acceptor (R09692, EC 1.3.99.28, 1.3.99.29, 1.3.99.31). Catalysed by phytoene desaturase: Rsph17025_1024.
10) all-trans-Phytofluene <=> all-trans-zeta-Carotene. all-trans-Phytofluene + Acceptor <=> all-trans-zeta-Carotene + Reduced acceptor (R04787, EC 1.3.99.28, 1.3.99.29, 1.3.99.31). Catalysed by phytoene desaturase: Rsph17025_1024.
11) all-trans-zeta-Carotene <=> all-trans-Neurosporene. all-trans-zeta-Carotene + Reduced acceptor + Oxygen <=> all-trans-Neurosporene + 2 H2O + Acceptor (R04798, EC 1.3.99.26, 1.3.99.28, 1.3.99.31). Catalysed by phytoene desaturase: Rsph17025_1024.
12) all-trans-Neurosporene <=> Lycopene. all-trans-Neurosporene + Reduced acceptor + Oxygen <=> Lycopene + Acceptor + 2 H2O (R04800, EC 1.3.99.26, 1.3.99.31). Catalysed by phytoene desaturase: Rsph17025_1024.

Trehalose biosynthesis, D-glucose-1P => trehalose (module M00565, complete in this genome):
1) D-Glucose 1-phosphate <=> ADP-glucose. ATP + D-Glucose 1-phosphate <=> Diphosphate + ADP-glucose (R00948, EC 2.7.7.27). Catalysed by glucose-1-phosphate adenylyltransferase: Rsph17025_1134, Rsph17025_2266.
2) ADP-glucose <=> Amylose. ADP-glucose + Amylose <=> ADP + Amylose (R02421, EC 2.4.1.21). Catalysed by starch synthase: Rsph17025_1135.
3) Amylose <=> Starch (R02110, EC 2.4.1.18). Catalysed by 1,4-alpha-glucan branching enzyme: Rsph17025_1133, Rsph17025_1783.
4) Starch <=> Maltodextrin. Starch + n H2O <=> (n+1) Maltodextrin (R11261, EC 3.2.1.68). Catalysed by isoamylase: Rsph17025_1136, Rsph17025_1782, Rsph17025_2267.
5) Maltodextrin <=> 1-alpha-D-[(1->4)-alpha-D-Glucosyl](n-1)-alpha-D-glucopyranoside (R01824, EC 5.4.99.15). Catalysed by (1->4)-alpha-D-glucan 1-alpha-D-glucosylmutase: Rsph17025_1779.
6) 1-alpha-D-[(1->4)-alpha-D-Glucosyl](n-1)-alpha-D-glucopyranoside <=> alpha,alpha-Trehalose. 1-alpha-D-[(1->4)-alpha-D-Glucosyl](n-1)-alpha-D-glucopyranoside + H2O <=> alpha,alpha-Trehalose + Maltodextrin (R11256, EC 3.2.1.141). Catalysed by maltooligosyltrehalose trehalohydrolase: Rsph17025_1781.

Spirilloxanthin biosynthesis, bacteria, lycopene => spirilloxanthin (module M01039, complete in this genome):
1) Lycopene <=> 1-Hydroxy-1,2-dihydrolycopene. Lycopene + H2O <=> 1-Hydroxy-1,2-dihydrolycopene (R07519, EC 4.2.1.131). Catalysed by carotenoid 1,2-hydratase: Rsph17025_2041.
2) 1-Hydroxy-1,2-dihydrolycopene <=> 3,4-Dehydrorhodopin. 1-Hydroxy-1,2-dihydrolycopene + Acceptor <=> 3,4-Dehydrorhodopin + Reduced acceptor (R07520, EC 1.3.99.27). Catalysed by 1-hydroxycarotenoid 3,4-desaturase: Rsph17025_2040.
3) 3,4-Dehydrorhodopin <=> Anhydrorhodovibrin. 3,4-Dehydrorhodopin + S-Adenosyl-L-methionine <=> Anhydrorhodovibrin + S-Adenosyl-L-homocysteine (R07521, EC 2.1.1.210). Catalysed by demethylspheroidene O-methyltransferase: Rsph17025_2038.
4) Anhydrorhodovibrin <=> Rhodovibrin. Anhydrorhodovibrin + H2O <=> Rhodovibrin (R07522, EC 4.2.1.131). Catalysed by carotenoid 1,2-hydratase: Rsph17025_2041.
5) Rhodovibrin <=> Hydroxyspirilloxanthin (R07523, EC 1.3.99.27). Catalysed by 1-hydroxycarotenoid 3,4-desaturase: Rsph17025_2040.
6) Hydroxyspirilloxanthin <=> Spirilloxanthin. Hydroxyspirilloxanthin + S-Adenosyl-L-methionine <=> Spirilloxanthin + S-Adenosyl-L-homocysteine (R07524, EC 2.1.1.210). Catalysed by demethylspheroidene O-methyltransferase: Rsph17025_2038.

Leucine biosynthesis, 2-oxoisovalerate => 2-oxoisocaproate (module M00432, complete in this genome):
1) 3-Methyl-2-oxobutanoic acid + Acetyl-CoA <=> alpha-Isopropylmalate. alpha-Isopropylmalate + CoA <=> Acetyl-CoA + 3-Methyl-2-oxobutanoic acid + H2O (R01213, EC 2.3.3.13). Catalysed by 2-isopropylmalate synthase: Rsph17025_1598, Rsph17025_2072.
2) alpha-Isopropylmalate <=> (2R,3S)-3-Isopropylmalate. alpha-Isopropylmalate <=> 2-Isopropylmaleate + H2O (R03968, EC 4.2.1.33). Catalysed by 3-isopropylmalate/(R)-2-methylmalate dehydratase large subunit: Rsph17025_0158; 3-isopropylmalate/(R)-2-methylmalate dehydratase small subunit: Rsph17025_0159. Then: (2R,3S)-3-Isopropylmalate <=> 2-Isopropylmaleate + H2O (R04001, EC 4.2.1.33). Catalysed by 3-isopropylmalate/(R)-2-methylmalate dehydratase large subunit: Rsph17025_0158; 3-isopropylmalate/(R)-2-methylmalate dehydratase small subunit: Rsph17025_0159.
3) (2R,3S)-3-Isopropylmalate => 4-Methyl-2-oxopentanoate. (2R,3S)-3-Isopropylmalate + NAD+ <=> (2S)-2-Isopropyl-3-oxosuccinate + NADH + H+ (R04426, EC 1.1.1.85). Catalysed by 3-isopropylmalate dehydrogenase: Rsph17025_0162. Then: 4-Methyl-2-oxopentanoate + CO2 <=> (2S)-2-Isopropyl-3-oxosuccinate (R01652). Non-enzymatic.

C10-C20 isoprenoid biosynthesis, bacteria (module M00364, complete in this genome):
1) Dimethylallyl diphosphate + Isopentenyl diphosphate <=> Geranyl diphosphate. Dimethylallyl diphosphate + Isopentenyl diphosphate <=> Diphosphate + Geranyl diphosphate (R01658, EC 2.5.1.1). Catalysed by farnesyl diphosphate synthase: Rsph17025_2791; geranylgeranyl diphosphate synthase, type II: Rsph17025_2039.
2) Geranyl diphosphate + Isopentenyl diphosphate <=> trans,trans-Farnesyl diphosphate. Geranyl diphosphate + Isopentenyl diphosphate <=> Diphosphate + trans,trans-Farnesyl diphosphate (R02003, EC 2.5.1.10). Catalysed by farnesyl diphosphate synthase: Rsph17025_2791; geranylgeranyl diphosphate synthase, type II: Rsph17025_2039.
3) trans,trans-Farnesyl diphosphate + Isopentenyl diphosphate <=> Geranylgeranyl diphosphate. trans,trans-Farnesyl diphosphate + Isopentenyl diphosphate <=> Diphosphate + Geranylgeranyl diphosphate (R02061, EC 2.5.1.29). Catalysed by geranylgeranyl diphosphate synthase, type II: Rsph17025_2039.

Cysteine biosynthesis, serine => cysteine (module M00021, complete in this genome):
1) L-Serine <=> O-Acetyl-L-serine. L-Serine + Acetyl-CoA <=> O-Acetyl-L-serine + CoA (R00586, EC 2.3.1.30). Catalysed by serine O-acetyltransferase: Rsph17025_0756, Rsph17025_1091, Rsph17025_3892.
2) O-Acetyl-L-serine + Hydrogen sulfide <=> L-Cysteine. O-Acetyl-L-serine + Hydrogen sulfide <=> L-Cysteine + Acetate (R00897, EC 2.5.1.47). Catalysed by cysteine synthase: Rsph17025_0819, Rsph17025_2921.

Photorespiration (module M00532, partly present):
1) D-Ribulose 1,5-bisphosphate <=> 2-Phosphoglycolate + 3-Phospho-D-glycerate. D-Ribulose 1,5-bisphosphate + Oxygen <=> 3-Phospho-D-glycerate + 2-Phosphoglycolate (R03140, EC 4.1.1.39). Catalysed by ribulose-bisphosphate carboxylase large chain: Rsph17025_2712, Rsph17025_4020, Rsph17025_4063; ribulose-bisphosphate carboxylase small chain: Rsph17025_2711, Rsph17025_4064.
2) 2-Phosphoglycolate <=> Glycolate. 2-Phosphoglycolate + H2O <=> Glycolate + Orthophosphate (R01334, EC 3.1.3.18). Catalysed by phosphoglycolate phosphatase: Rsph17025_2015, Rsph17025_2336, Rsph17025_2708.
3) Glycolate + Oxygen <=> Glyoxylate + Hydrogen peroxide (R00475, EC 1.1.3.15). Catalysed by glycolate dehydrogenase FAD-linked subunit: Rsph17025_0208; glycolate dehydrogenase FAD-binding subunit: Rsph17025_0209; glycolate dehydrogenase iron-sulfur subunit: Rsph17025_0210.
4) Hydrogen peroxide <=> Oxygen. 2 Hydrogen peroxide <=> Oxygen + 2 H2O (R00009, EC 1.11.1.6). Catalysed by catalase: Rsph17025_1896.
5) From the product of step 3: Glyoxylate + L-Glutamate <=> 2-Oxoglutarate + Glycine. Glycine + 2-Oxoglutarate <=> Glyoxylate + L-Glutamate (R00372, EC 2.6.1.44). Catalysed by alanine-glyoxylate transaminase / serine-glyoxylate transaminase / serine-pyruvate transaminase: Rsph17025_2018.
Alternative to step 5: Glyoxylate => Glycine. L-Alanine + Glyoxylate <=> Pyruvate + Glycine (R00369, EC 2.6.1.44). Catalysed by alanine-glyoxylate transaminase / serine-glyoxylate transaminase / serine-pyruvate transaminase: Rsph17025_2018.
6) Glycine <=> L-Serine. 5,10-Methylenetetrahydrofolate + Glycine + H2O <=> Tetrahydrofolate + L-Serine (R00945, EC 2.1.2.1). Catalysed by glycine hydroxymethyltransferase: Rsph17025_0354.
7) L-Serine + Glyoxylate <=> Hydroxypyruvate + Glycine (R00588, EC 2.6.1.45). Catalysed by alanine-glyoxylate transaminase / serine-glyoxylate transaminase / serine-pyruvate transaminase: Rsph17025_2018.
8) Hydroxypyruvate <=> D-Glycerate. D-Glycerate + NAD+ <=> Hydroxypyruvate + NADH + H+ (R01388, EC 1.1.1.26, 1.1.1.81). Catalysed by glyoxylate reductase: Rsph17025_2187; glyoxylate/hydroxypyruvate reductase: Rsph17025_2055. Alternatively: D-Glycerate + NADP+ <=> Hydroxypyruvate + NADPH + H+ (R01392, EC 1.1.1.79, 1.1.1.81). Catalysed by glyoxylate/hydroxypyruvate reductase: Rsph17025_2055.
9) D-Glycerate <=> 3-Phospho-D-glycerate. Reaction R01514. No gene is listed for this step.
10) From the product of step 7: Glycine <=> Ammonia. Glycine + Tetrahydrofolate + NAD+ <=> 5,10-Methylenetetrahydrofolate + Ammonia + CO2 + NADH + H+ (R01221, EC 1.4.1.27). Catalysed by glycine cleavage system P protein (glycine dehydrogenase): Rsph17025_2297; dihydrolipoyl dehydrogenase: Rsph17025_0074, Rsph17025_1847; glycine cleavage system T protein (aminomethyltransferase): Rsph17025_2299; glycine cleavage system H protein: Rsph17025_2298.

Histidine biosynthesis, PRPP => histidine (module M00026, partly present):
1) 5-Phospho-alpha-D-ribose 1-diphosphate <=> 1-(5-Phospho-D-ribosyl)-ATP. 1-(5-Phospho-D-ribosyl)-ATP + Diphosphate <=> ATP + 5-Phospho-alpha-D-ribose 1-diphosphate (R01071, EC 2.4.2.17). Catalysed by ATP phosphoribosyltransferase: Rsph17025_3953; ATP phosphoribosyltransferase regulatory subunit: Rsph17025_3952.
2) 1-(5-Phospho-D-ribosyl)-ATP <=> Phosphoribosyl-AMP. 1-(5-Phospho-D-ribosyl)-ATP + H2O <=> Phosphoribosyl-AMP + Diphosphate (R04035, EC 3.6.1.31). Catalysed by phosphoribosyl-ATP pyrophosphohydrolase: Rsph17025_2253.
3) Phosphoribosyl-AMP <=> 5-(5-Phospho-D-ribosylaminoformimino)-1-(5-phosphoribosyl)-imidazole-4-carboxamide. Phosphoribosyl-AMP + H2O <=> 5-(5-Phospho-D-ribosylaminoformimino)-1-(5-phosphoribosyl)-imidazole-4-carboxamide (R04037, EC 3.5.4.19). Catalysed by phosphoribosyl-AMP cyclohydrolase: Rsph17025_1163.
4) 5-(5-Phospho-D-ribosylaminoformimino)-1-(5-phosphoribosyl)-imidazole-4-carboxamide <=> N-(5'-Phospho-D-1'-ribulosylformimino)-5-amino-1-(5''-phospho-D-ribosyl)-4-imidazolecarboxamide (R04640, EC 5.3.1.16). Catalysed by phosphoribosylformimino-5-aminoimidazole carboxamide ribotide isomerase: Rsph17025_2251.
5) N-(5'-Phospho-D-1'-ribulosylformimino)-5-amino-1-(5''-phospho-D-ribosyl)-4-imidazolecarboxamide <=> D-erythro-1-(Imidazol-4-yl)glycerol 3-phosphate. N-(5'-Phospho-D-1'-ribulosylformimino)-5-amino-1-(5''-phospho-D-ribosyl)-4-imidazolecarboxamide + L-Glutamine <=> D-erythro-1-(Imidazol-4-yl)glycerol 3-phosphate + 1-(5'-Phosphoribosyl)-5-amino-4-imidazolecarboxamide + L-Glutamate (R04558, EC 4.3.2.10). Catalysed by imidazole glycerol-phosphate synthase subunit HisF: Rsph17025_2252; imidazole glycerol-phosphate synthase subunit HisH: Rsph17025_2250.
6) D-erythro-1-(Imidazol-4-yl)glycerol 3-phosphate <=> 3-(Imidazol-4-yl)-2-oxopropyl phosphate. D-erythro-1-(Imidazol-4-yl)glycerol 3-phosphate <=> 3-(Imidazol-4-yl)-2-oxopropyl phosphate + H2O (R03457, EC 4.2.1.19). Catalysed by imidazoleglycerol-phosphate dehydratase: Rsph17025_2249.
7) 3-(Imidazol-4-yl)-2-oxopropyl phosphate <=> L-Histidinol phosphate. L-Histidinol phosphate + 2-Oxoglutarate <=> 3-(Imidazol-4-yl)-2-oxopropyl phosphate + L-Glutamate (R03243, EC 2.6.1.9). Catalysed by histidinol-phosphate aminotransferase: Rsph17025_2213, Rsph17025_3083.
8) L-Histidinol phosphate <=> L-Histidinol. Reaction R03013. No gene is listed for this step.
9) L-Histidinol <=> L-Histidinal. L-Histidinol + NAD+ <=> L-Histidinal + NADH + H+ (R03012, EC 1.1.1.23). Catalysed by histidinol dehydrogenase: Rsph17025_0593.
10) L-Histidinal <=> L-Histidine. L-Histidinal + H2O + NAD+ <=> L-Histidine + NADH + H+ (R01163, EC 1.1.1.23). Catalysed by histidinol dehydrogenase: Rsph17025_0593.

Heme biosynthesis, plants and bacteria, glutamate => heme (module M00121, partly present):
1) L-Glutamate <=> L-Glutamyl-tRNA(Glu). tRNA(Glu) + L-Glutamate + ATP <=> L-Glutamyl-tRNA(Glu) + Diphosphate + AMP (R05578, EC 6.1.1.17). Catalysed by glutamyl-tRNA synthetase: Rsph17025_0382, Rsph17025_3092.
2) L-Glutamyl-tRNA(Glu) <=> (S)-4-Amino-5-oxopentanoate. Reaction R04109. No gene is listed for this step.
3) (S)-4-Amino-5-oxopentanoate <=> 5-Aminolevulinate. 5-Aminolevulinate <=> (S)-4-Amino-5-oxopentanoate (R02272, EC 5.4.3.8). Catalysed by glutamate-1-semialdehyde 2,1-aminomutase: Rsph17025_3050.
4) 5-Aminolevulinate <=> Porphobilinogen. 2 5-Aminolevulinate <=> Porphobilinogen + 2 H2O (R00036, EC 4.2.1.24). Catalysed by porphobilinogen synthase: Rsph17025_1498.
5) Porphobilinogen <=> Hydroxymethylbilane. 4 Porphobilinogen + H2O <=> Hydroxymethylbilane + 4 Ammonia (R00084, EC 2.5.1.61). Catalysed by hydroxymethylbilane synthase: Rsph17025_0551.
6) Hydroxymethylbilane <=> Uroporphyrinogen III. Hydroxymethylbilane <=> Uroporphyrinogen III + H2O (R03165, EC 4.2.1.75). Catalysed by uroporphyrinogen-III synthase: Rsph17025_2913, Rsph17025_4324.
7) Uroporphyrinogen III <=> Coproporphyrinogen III. Uroporphyrinogen III <=> Coproporphyrinogen III + 4 CO2 (R03197, EC 4.1.1.37). Catalysed by uroporphyrinogen decarboxylase: Rsph17025_0550.
8) Coproporphyrinogen III <=> Protoporphyrinogen IX. Coproporphyrinogen III + Oxygen <=> Protoporphyrinogen IX + 2 CO2 + 2 H2O (R03220, EC 1.3.3.3). Catalysed by coproporphyrinogen III oxidase: Rsph17025_0548. Alternatively: Coproporphyrinogen III + 2 S-Adenosyl-L-methionine <=> Protoporphyrinogen IX + 2 CO2 + 2 L-Methionine + 2 5'-Deoxyadenosine (R06895, EC 1.3.98.3). Catalysed by oxygen-independent coproporphyrinogen III oxidase: Rsph17025_0531, Rsph17025_0977.
9) Protoporphyrinogen IX => Protoporphyrin. Protoporphyrinogen IX + 3 Acceptor <=> Protoporphyrin + 3 Reduced acceptor (R12605, EC 1.3.99.-). Catalysed by protoporphyrinogen IX oxidase: Rsph17025_2669, Rsph17025_3667.
10) Protoporphyrin <=> Heme. Protoporphyrin + Fe2+ <=> Heme + 2 H+ (R00310, EC 4.98.1.1). Catalysed by protoporphyrin/coproporphyrin ferrochelatase: Rsph17025_2635.

Riboflavin biosynthesis, plants and bacteria, GTP => riboflavin/FMN/FAD (module M00125, partly present):
1) GTP <=> 2,5-Diamino-6-(5-phospho-D-ribosylamino)pyrimidin-4(3H)-one. GTP + 4 H2O <=> Formate + 2,5-Diamino-6-(5-phospho-D-ribosylamino)pyrimidin-4(3H)-one + 2 Orthophosphate (R00425, EC 3.5.4.25). Catalysed by GTP cyclohydrolase II: Rsph17025_3129; 3,4-dihydroxy 2-butanone 4-phosphate synthase / GTP cyclohydrolase II: Rsph17025_0420.
2) 2,5-Diamino-6-(5-phospho-D-ribosylamino)pyrimidin-4(3H)-one <=> 5-Amino-6-(5'-phosphoribosylamino)uracil. 2,5-Diamino-6-(5-phospho-D-ribosylamino)pyrimidin-4(3H)-one + H2O <=> 5-Amino-6-(5'-phosphoribosylamino)uracil + Ammonia (R03459, EC 3.5.4.26). Catalysed by diaminohydroxyphosphoribosylaminopyrimidine deaminase / 5-amino-6-(5-phosphoribosylamino)uracil reductase: Rsph17025_0844.
3) 5-Amino-6-(5'-phosphoribosylamino)uracil <=> 5-Amino-6-(5'-phospho-D-ribitylamino)uracil. 5-Amino-6-(5'-phospho-D-ribitylamino)uracil + NADP+ <=> 5-Amino-6-(5'-phosphoribosylamino)uracil + NADPH + H+ (R03458, EC 1.1.1.193). Catalysed by diaminohydroxyphosphoribosylaminopyrimidine deaminase / 5-amino-6-(5-phosphoribosylamino)uracil reductase: Rsph17025_0844.
4) 5-Amino-6-(5'-phospho-D-ribitylamino)uracil <=> 5-Amino-6-(1-D-ribitylamino)uracil. Reaction R07280. No gene is listed for this step.
5) New starting compound: D-Ribulose 5-phosphate <=> L-3,4-Dihydroxybutan-2-one 4-phosphate. D-Ribulose 5-phosphate <=> L-3,4-Dihydroxybutan-2-one 4-phosphate + Formate (R07281, EC 4.1.99.12). Catalysed by 3,4-dihydroxy 2-butanone 4-phosphate synthase / GTP cyclohydrolase II: Rsph17025_0420.
6) 5-Amino-6-(1-D-ribitylamino)uracil + L-3,4-Dihydroxybutan-2-one 4-phosphate <=> 6,7-Dimethyl-8-(D-ribityl)lumazine. 5-Amino-6-(1-D-ribitylamino)uracil + L-3,4-Dihydroxybutan-2-one 4-phosphate <=> 6,7-Dimethyl-8-(D-ribityl)lumazine + 2 H2O + Orthophosphate (R04457, EC 2.5.1.78). Catalysed by 6,7-dimethyl-8-ribityllumazine synthase: Rsph17025_0135, Rsph17025_0421.
7) 6,7-Dimethyl-8-(D-ribityl)lumazine <=> Riboflavin. 2 6,7-Dimethyl-8-(D-ribityl)lumazine <=> Riboflavin + 5-Amino-6-(1-D-ribitylamino)uracil (R00066, EC 2.5.1.9). Catalysed by riboflavin synthase: Rsph17025_0417.
8) Riboflavin <=> FMN. ATP + Riboflavin <=> ADP + FMN (R00549, EC 2.7.1.26). Catalysed by riboflavin kinase / FMN adenylyltransferase: Rsph17025_2196.
9) FMN <=> FAD. ATP + FMN <=> Diphosphate + FAD (R00161, EC 2.7.7.2). Catalysed by riboflavin kinase / FMN adenylyltransferase: Rsph17025_2196.

Lysine biosynthesis, DAP aminotransferase pathway, aspartate => lysine (module M00527, partly present):
1) L-Aspartate <=> 4-Phospho-L-aspartate. ATP + L-Aspartate <=> ADP + 4-Phospho-L-aspartate (R00480, EC 2.7.2.4). Catalysed by aspartate kinase: Rsph17025_0636.
2) 4-Phospho-L-aspartate <=> L-Aspartate 4-semialdehyde. L-Aspartate 4-semialdehyde + Orthophosphate + NADP+ <=> 4-Phospho-L-aspartate + NADPH + H+ (R02291, EC 1.2.1.11). Catalysed by aspartate-semialdehyde dehydrogenase: Rsph17025_0034.
3) L-Aspartate 4-semialdehyde <=> (2S,4S)-4-Hydroxy-2,3,4,5-tetrahydrodipicolinate. L-Aspartate 4-semialdehyde + Pyruvate <=> (2S,4S)-4-Hydroxy-2,3,4,5-tetrahydrodipicolinate + H2O (R10147, EC 4.3.3.7). Catalysed by 4-hydroxy-tetrahydrodipicolinate synthase: Rsph17025_0124, Rsph17025_2042.
4) (2S,4S)-4-Hydroxy-2,3,4,5-tetrahydrodipicolinate <=> 2,3,4,5-Tetrahydrodipicolinate. 2,3,4,5-Tetrahydrodipicolinate + NAD+ + H2O <=> (2S,4S)-4-Hydroxy-2,3,4,5-tetrahydrodipicolinate + NADH + H+ (R04198, EC 1.17.1.8). Catalysed by 4-hydroxy-tetrahydrodipicolinate reductase: Rsph17025_2925. Alternatively: 2,3,4,5-Tetrahydrodipicolinate + NADP+ + H2O <=> (2S,4S)-4-Hydroxy-2,3,4,5-tetrahydrodipicolinate + NADPH + H+ (R04199, EC 1.17.1.8). Catalysed by 4-hydroxy-tetrahydrodipicolinate reductase: Rsph17025_2925.
5) 2,3,4,5-Tetrahydrodipicolinate <=> LL-2,6-Diaminoheptanedioate. Reaction R07613. No gene is listed for this step.
6) LL-2,6-Diaminoheptanedioate <=> meso-2,6-Diaminoheptanedioate (R02735, EC 5.1.1.7). Catalysed by diaminopimelate epimerase: Rsph17025_2979.
7) meso-2,6-Diaminoheptanedioate <=> L-Lysine. meso-2,6-Diaminoheptanedioate <=> L-Lysine + CO2 (R00451, EC 4.1.1.20). Catalysed by diaminopimelate decarboxylase: Rsph17025_2448.

Ubiquinone biosynthesis, O2-independent, prokaryotes, chorismate (+ polyprenyl-PP) => ubiquinol (module M00989, partly present):
1) Chorismate <=> 4-Hydroxybenzoate. Reaction R01302. No gene is listed for this step.
2) 4-Hydroxybenzoate + all-trans-Polyprenyl diphosphate <=> 4-Hydroxy-3-polyprenylbenzoate. all-trans-Polyprenyl diphosphate + 4-Hydroxybenzoate <=> 4-Hydroxy-3-polyprenylbenzoate + Diphosphate (R05000, EC 2.5.1.39). Catalysed by 4-hydroxybenzoate polyprenyltransferase: Rsph17025_0217.
3) 4-Hydroxy-3-polyprenylbenzoate <=> 2-Polyprenylphenol. 2-Polyprenylphenol + CO2 <=> 4-Hydroxy-3-polyprenylbenzoate (R04985, EC 4.1.1.98). Catalysed by 4-hydroxy-3-polyprenylbenzoate decarboxylase: Rsph17025_2388; flavin prenyltransferase: Rsph17025_2389.
4) 2-Polyprenylphenol <=> 2-Polyprenyl-6-hydroxyphenol. 2-Polyprenylphenol + Prephenate + Acceptor <=> 2-Polyprenyl-6-hydroxyphenol + Phenylpyruvate + CO2 + Reduced acceptor (R13439, EC 1.97.1.15). Catalysed by 2-(all-trans-polyprenyl)phenol 6-hydroxylase (prephenate) UbiU: Rsph17025_2386; 2-(all-trans-polyprenyl)phenol 6-hydroxylase (prephenate) UbiV: Rsph17025_2385.
5) 2-Polyprenyl-6-hydroxyphenol <=> 2-Polyprenyl-6-methoxyphenol. 2-Polyprenyl-6-hydroxyphenol + S-Adenosyl-L-methionine <=> 2-Polyprenyl-6-methoxyphenol + S-Adenosyl-L-homocysteine (R08769, EC 2.1.1.222). Catalysed by 2-polyprenyl-6-hydroxyphenyl methylase / 3-demethylubiquinone-9 3-methyltransferase: Rsph17025_2768.
